De Novo Triacylglycerol Biosynthesis TG(14:1(9Z)/22:2(13Z,16Z)/22:2(13Z,16Z)) (SMP0088728, PW089747)

Organism: Rattus norvegicus
Category: Metabolic

Summary:
A triglyceride (TG, triacylglycerol, TAG, or triacylglyceride) is an ester derived from glycerol and three fatty acids. Triglycerides are the main constituents of body fat in humans and other animals, as well as vegetable fat. They are also present in the blood to enable the bidirectional transference of adipose fat and blood glucose from the liver, and are a major component of human skin oils (Wikipedia). De novo biosynthesis of triglycerides is also known as the phosphatidic acid pathway, and it is mainly associated with the liver and adipose tissue. All membrane-localized enzymes are coloured dark green in the image. First, dihydroxyacetone phosphate (or glycerone phosphate) from glycolysis is used by the cytosolic enzyme glycerol-3-phosphate dehydrogenase [NAD(+)] to synthesize sn-glycerol 3-phosphate. Second, the mitochondrial outer membrane enzyme glycerol-3-phosphate acyltransferase esterifies an acyl-group to the sn-1 position of sn-glycerol 3-phosphate to form 1-acyl-sn-glycerol 3-phosphate (lysophosphatidic acid or LPA). The next three steps are localized to the endoplasmic reticulum membrane. The enzyme 1-acyl-sn-glycerol-3-phosphate acyltransferase converts LPA into phosphatidic acid (1,2-diacyl-sn-glycerol 3-phosphate) by esterifying an acyl-group to the sn-2 position of the glycerol backbone. Next, magnesium-dependent phosphatidate phosphatase catalyzes the conversion of phosphatidic acid into diacylglycerol. Last, the enzyme diacylglycerol O-acyltransferase synthesizes triacylglycerol from diacylglycerol and a fatty acyl-CoA.

Proteins:
Glycerol-3-phosphate dehydrogenase [NAD(+)] (Gpd1l, D3ZAP9); Glycerol-3-phosphate acyltransferase 2, mitochondrial (Gpat2, D3ZI76); 1-acylglycerol-3-phosphate O-acyltransferase 1; Lipin 2; Diacylglycerol O-acyltransferase 1 (Dgat1, Q9ERM3)

Metabolites:
Coenzyme A; DG(14:1(9Z)/22:2(13Z,16Z)/0:0); Dihydroxyacetone phosphate; Docosadienoyl-CoA; Glycerol 3-phosphate; Hydrogen Ion; LPA(14:1(9Z)/0:0); Myristoleoyl-CoA; NAD; NADH; PA(14:1(9Z)/22:2(13Z,16Z)); Phosphate; TG(14:1(9Z)/22:2(13Z,16Z)/22:2(13Z,16Z)); Water

Reactions and transport:
1. NADH + Dihydroxyacetone phosphate + Hydrogen Ion => NAD + Glycerol 3-phosphate; catalysed by Glycerol-3-phosphate dehydrogenase [NAD(+)], cytoplasmic (Gpd1l)
2. Myristoleoyl-CoA + Glycerol 3-phosphate => Coenzyme A + LPA(14:1(9Z)/0:0); catalysed by Glycerol-3-phosphate acyltransferase 2, mitochondrial (Gpat2)
3. Transport: LPA(14:1(9Z)/0:0) [Mitochondrial Outer Membrane] => LPA(14:1(9Z)/0:0) [Endoplasmic Reticulum Membrane]
4. LPA(14:1(9Z)/0:0) + Docosadienoyl-CoA => Coenzyme A + PA(14:1(9Z)/22:2(13Z,16Z)); catalysed by 1-acylglycerol-3-phosphate O-acyltransferase 1
5. PA(14:1(9Z)/22:2(13Z,16Z)) + Water => DG(14:1(9Z)/22:2(13Z,16Z)/0:0) + Phosphate; catalysed by Lipin 2
6. DG(14:1(9Z)/22:2(13Z,16Z)/0:0) + Docosadienoyl-CoA => Coenzyme A + TG(14:1(9Z)/22:2(13Z,16Z)/22:2(13Z,16Z)); catalysed by Diacylglycerol O-acyltransferase (Dgat1)

Linked pathways:
Glycolysis via Dihydroxyacetone phosphate